Steroid Metabolism in an organism or community that the file does not name
Subsystem of Skeletal Muscle ['T1(81384)'] (ACabbia/tissueModels-distance), a genome-scale metabolic model of an organism or community that the file does not name. It holds 8 reactions and 11 genes.
The model file names no subsystems; reactions are grouped by the subsystem or pathway that their identifiers have in BiGG, VMH, KEGG or MetaCyc, so a group may be only a fragment of its pathway.

reaction | equation | compartment | EC | gene rule | PMID
HSD11B1r: 11-beta-hydroxysteroid dehydrogenase type 1 | cortisone + H+ + NADPH(4-) <-> cortisol + NADP(3-) | endoplasmic reticulum | 1.1.1.146 | HGNC:5208 | -
HSD11B2r: 11-beta-hydroxysteroid dehydrogenase type 2 | cortisone + H+ + NADH(2-) <-> cortisol + NAD(1-) | endoplasmic reticulum | 1.1.1.146 | HGNC:5209 | -
HSD17B1: testicular 17-beta-hydroxysteroid dehydrogenase | Estrone cytosol + H+ + NADPH(4-) <-> 17beta-estradiol + NADP(3-) | cytoplasm | 1.1.1.51, 1.1.1.62 | HGNC:3554 or HGNC:5210 | -
HSD17B7r: testicular 17-beta-hydroxysteroid dehydrogenase | Estrone cytosol + H+ + NADPH(4-) -> 17beta-estradiol + NADP(3-) | endoplasmic reticulum | 1.1.1.51, 1.1.1.62 | HGNC:5215 | -
HSD17B8r: 17-beta-hydroxysteroid dehydrogenase | Estrone cytosol + H+ + NADH(2-) -> 17beta-estradiol + NAD(1-) | endoplasmic reticulum | 1.1.1.51, 1.1.1.62 | HGNC:5211 | -
UGT1A3r: UDP-glucuronosyltransferase 1-10 precursor, microsomal | androsterone + UDP-alpha-D-glucuronate(3-) -> androsterone 3-glucosiduronic acid + UDP(3-) | endoplasmic reticulum | 2.4.1.17 | HGNC:12531 or HGNC:12540 or HGNC:12547 or HGNC:12554 or HGNC:13479 | -
UGT1A4r: UDP-glucuronosyltransferase 1-10 precursor, microsomal | testosterone + UDP-alpha-D-glucuronate(3-) -> testosterone 17-glucosiduronic acid + UDP(3-) | endoplasmic reticulum | 2.4.1.17 | HGNC:12531 or HGNC:12540 or HGNC:13479 | -
UGT1A9r: UDP-glucuronosyltransferase 1-10 precursor, microsomal | 17beta-hydroxy-5alpha-androstan-3-one + UDP-alpha-D-glucuronate(3-) -> 5alpha-Dihydrotestosterone glucuronide + UDP(3-) | endoplasmic reticulum | - | HGNC:13479 | -

Genes: HGNC:5208, HGNC:5209, HGNC:3554, HGNC:5210, HGNC:5215, HGNC:5211, HGNC:12531, HGNC:12540, HGNC:12547, HGNC:12554, HGNC:13479